Exchange and demand reactions in Salmonella enterica subsp. enterica serovar Typhimurium str. LT2
Subsystem of test_model (kaist-sbml/gem), a genome-scale metabolic model of Salmonella enterica subsp. enterica serovar Typhimurium str. LT2. It holds 1 reaction.

Boundary reactions, extracellular, leaves the system: tricarballylate.